Cardiolipin Biosynthesis CL(16:1(9Z)/22:5(4Z,7Z,10Z,13Z,16Z)/22:5(4Z,7Z,10Z,13Z,16Z)/16:1(9Z)) (SMP0078027, PW079043)

Organism: Bos taurus
Category: Metabolite Pathway / Metabolic
Propagated by homology from SMP0027829

Description
Cardiolipin (CL) is an important component of the inner mitochondrial membrane where it constitutes about 20% of the total lipid composition. It is essential for the optimal function of numerous enzymes that are involved in mitochondrial energy metabolism. (Wikipedia) Cardiolipin biosynthesis occurs mainly in the mitochondria, but there also exists an alternative synthesis route for CDP-diacylglycerol that takes place in the endoplasmic reticulum. This second route may supplement this pathway. All membrane-localized enzymes are coloured dark green in the image. First, dihydroxyacetone phosphate (or glycerone phosphate) from glycolysis is used by the cytosolic enzyme glycerol-3-phosphate dehydrogenase [NAD(+)] to synthesize sn-glycerol 3-phosphate. Second, the mitochondrial outer membrane enzyme glycerol-3-phosphate acyltransferase esterifies an acyl-group to the sn-1 position of sn-glycerol 3-phosphate to form 1-acyl-sn-glycerol 3-phosphate (lysophosphatidic acid or LPA). Third, the enzyme 1-acyl-sn-glycerol-3-phosphate acyltransferase converts LPA into phosphatidic acid (PA or 1,2-diacyl-sn-glycerol 3-phosphate) by esterifying an acyl-group to the sn-2 position of the glycerol backbone. PA is then transferred to the inner mitochondrial membrane to continue cardiolipin synthesis. Fourth, magnesium-dependent phosphatidate cytidylyltransferase catalyzes the conversion of PA into CDP-diacylglycerol. Fifth, CDP-diacylglycerol--glycerol-3-phosphate 3-phosphatidyltransferase synthesizes phosphatidylglycerophosphate (PGP). Sixth, phosphatidylglycerophosphatase and protein-tyrosine phosphatase dephosphorylates PGP to form phosphatidylglycerol (PG). Last, cardiolipin synthase catalyzes the synthesis of cardiolipin by transferring a phosphatidyl group from a second CDP-diacylglycerol to PG. It requires a divalent metal cation cofactor.

Reactions
1. NADH + Dihydroxyacetone phosphate + Hydrogen Ion => NAD + Glycerol 3-phosphate; enzyme: Glycerol-3-phosphate dehydrogenase [NAD(+)], cytoplasmic (GPD1)
2. Palmitoleyl-CoA + Glycerol 3-phosphate => Coenzyme A + LPA(16:1(9Z)/0:0); enzyme: Dihydroxyacetone phosphate acyltransferase (GNPAT)
3. Osbondoyl-CoA + LPA(16:1(9Z)/0:0) => PA(16:1(9Z)/22:5(4Z,7Z,10Z,13Z,16Z)) + Coenzyme A; enzyme: 1-acyl-sn-glycerol-3-phosphate acyltransferase delta (AGPAT4)
4. Transport: PA(16:1(9Z)/22:5(4Z,7Z,10Z,13Z,16Z)) [Mitochondrial Outer Membrane] => PA(16:1(9Z)/22:5(4Z,7Z,10Z,13Z,16Z)) [Mitochondrial Inner Membrane]
5. PA(16:1(9Z)/22:5(4Z,7Z,10Z,13Z,16Z)) + Cytidine triphosphate => Pyrophosphate + CDP-DG(16:1(9Z)/22:5(4Z,7Z,10Z,13Z,16Z)); enzyme: Phosphatidate cytidylyltransferase 2 (CDS2); EC 2.7.7.41
6. Glycerol 3-phosphate + CDP-DG(16:1(9Z)/22:5(4Z,7Z,10Z,13Z,16Z)) => Cytidine monophosphate + PGP(16:1(9Z)/22:5(4Z,7Z,10Z,13Z,16Z)); enzyme: CDP-diacylglycerol--glycerol-3-phosphate 3-phosphatidyltransferase, mitochondrial (PGS1); EC 2.7.8.5
7. PGP(16:1(9Z)/22:5(4Z,7Z,10Z,13Z,16Z)) + Water => PG(16:1(9Z)/22:5(4Z,7Z,10Z,13Z,16Z)) + Phosphate; enzyme: Protein tyrosine phosphatase, mitochondrial 1 (PTPMT1)
8. CDP-DG(22:5(4Z,7Z,10Z,13Z,16Z)/16:1(9Z)) + PG(16:1(9Z)/22:5(4Z,7Z,10Z,13Z,16Z)) => Cytidine monophosphate + CL(16:1(9Z)/22:5(4Z,7Z,10Z,13Z,16Z)/22:5(4Z,7Z,10Z,13Z,16Z)/16:1(9Z)); enzyme: CRLS1 protein (CRLS1)

Linked pathways
Glycolysis via Dihydroxyacetone phosphate

Proteins
Glycerol-3-phosphate dehydrogenase [NAD(+)], cytoplasmic (GPD1, Q5EA88); Phosphatidate cytidylyltransferase 2 (CDS2, A0JNC1); Dihydroxyacetone phosphate acyltransferase (GNPAT, A4IF87); CDP-diacylglycerol--glycerol-3-phosphate 3-phosphatidyltransferase, mitochondrial (PGS1, Q2KJ28); CRLS1 protein (CRLS1, A5PJS7); Protein tyrosine phosphatase, mitochondrial 1 (PTPMT1, Q2NKZ7); 1-acyl-sn-glycerol-3-phosphate acyltransferase delta (AGPAT4, Q5E9R2)

Metabolites
CDP-DG(16:1(9Z)/22:5(4Z,7Z,10Z,13Z,16Z)); CDP-DG(22:5(4Z,7Z,10Z,13Z,16Z)/16:1(9Z)); CL(16:1(9Z)/22:5(4Z,7Z,10Z,13Z,16Z)/22:5(4Z,7Z,10Z,13Z,16Z)/16:1(9Z)); Coenzyme A; Cytidine monophosphate; Cytidine triphosphate; Dihydroxyacetone phosphate; Glycerol 3-phosphate; Hydrogen Ion; LPA(16:1(9Z)/0:0); NAD; NADH; Osbondoyl-CoA; PA(16:1(9Z)/22:5(4Z,7Z,10Z,13Z,16Z)); PG(16:1(9Z)/22:5(4Z,7Z,10Z,13Z,16Z)); PGP(16:1(9Z)/22:5(4Z,7Z,10Z,13Z,16Z)); Palmitoleyl-CoA; Phosphate; Pyrophosphate; Water

References
PMID 22409430, PMID 16305752, PMID 19393038